Transport, periplasmatic in Escherichia coli MS 116 1 (part 2 of 5)
Subsystem of AGORA2 Escherichia coli MS 116 1, a genome-scale metabolic model of Escherichia coli MS 116 1, version 2.01. It holds 1153 reactions.

215. Glucuronate transport in via proton symport AM1c-glucuronide (cyclosporine), periplasmatic
   AM1c-glucuronide (cyclosporine) [periplasm] + H+ [periplasm] => AM1c-glucuronide (cyclosporine) [cytosol] + H+ [cytosol]

216. N-(4-Hydroxyphenyl)Propanamide Glucuronide (AM5 Glucuronide) diffusion extracellular to periplasm
   N-(4-Hydroxyphenyl)Propanamide Glucuronide (AM5 Glucuronide) [extracellular space] <=> N-(4-Hydroxyphenyl)Propanamide Glucuronide (AM5 Glucuronide) [periplasm]

217. Glucuronate transport in via proton symport N-(4-Hydroxyphenyl)Propanamide Glucuronide (AM5 Glucuronide), periplasmatic
   N-(4-Hydroxyphenyl)Propanamide Glucuronide (AM5 Glucuronide) [periplasm] + H+ [periplasm] => N-(4-Hydroxyphenyl)Propanamide Glucuronide (AM5 Glucuronide) [cytosol] + H+ [cytosol]

218. beta-glucuronidase reaction product export N-(4-Hydroxyphenyl)Propanamide (AM5), periplasmatic
   N-(4-Hydroxyphenyl)Propanamide (AM5) [cytosol] => N-(4-Hydroxyphenyl)Propanamide (AM5) [periplasm]

219. N-(4-Hydroxyphenyl)Propanamide (AM5) diffusion extracellular to periplasm
   N-(4-Hydroxyphenyl)Propanamide (AM5) [extracellular space] <=> N-(4-Hydroxyphenyl)Propanamide (AM5) [periplasm]

220. Desmethylnoralfentanil Glucuronide (AM6 Glucuronide) diffusion extracellular to periplasm
   Desmethylnoralfentanil Glucuronide (AM6 Glucuronide) [extracellular space] <=> Desmethylnoralfentanil Glucuronide (AM6 Glucuronide) [periplasm]

221. Glucuronate transport in via proton symport Desmethylnoralfentanil Glucuronide (AM6 Glucuronide), periplasmatic
   Desmethylnoralfentanil Glucuronide (AM6 Glucuronide) [periplasm] + H+ [periplasm] => Desmethylnoralfentanil Glucuronide (AM6 Glucuronide) [cytosol] + H+ [cytosol]

222. beta-glucuronidase reaction product export Desmethylnoralfentanil (AM6), periplasmatic
   Desmethylnoralfentanil (AM6) [cytosol] => Desmethylnoralfentanil (AM6) [periplasm]

223. Desmethylnoralfentanil (AM6) diffusion extracellular to periplasm
   Desmethylnoralfentanil (AM6) [extracellular space] <=> Desmethylnoralfentanil (AM6) [periplasm]

224. Carboxylamiodarone Glucuronide (M19) diffusion extracellular to periplasm
   Carboxylamiodarone Glucuronide (M19) [extracellular space] <=> Carboxylamiodarone Glucuronide (M19) [periplasm]

225. Glucuronate transport in via proton symport Carboxylamiodarone Glucuronide (M19), periplasmatic
   Carboxylamiodarone Glucuronide (M19) [periplasm] + H+ [periplasm] => Carboxylamiodarone Glucuronide (M19) [cytosol] + H+ [cytosol]

226. beta-glucuronidase reaction product export Carboxylamiodarone (M12), periplasmatic
   Carboxylamiodarone (M12) [cytosol] => Carboxylamiodarone (M12) [periplasm]

227. Carboxylamiodarone (M12) diffusion extracellular to periplasm
   Carboxylamiodarone (M12) [extracellular space] <=> Carboxylamiodarone (M12) [periplasm]

228. Amiodarone Glucuronide (M16) diffusion extracellular to periplasm
   Amiodarone Glucuronide (M16) [extracellular space] <=> Amiodarone Glucuronide (M16) [periplasm]

229. Glucuronate transport in via proton symport Amiodarone Glucuronide (M16), periplasmatic
   Amiodarone Glucuronide (M16) [periplasm] + H+ [periplasm] => Amiodarone Glucuronide (M16) [cytosol] + H+ [cytosol]

230. beta-glucuronidase reaction product export Amiodarone, periplasmatic
   Amiodarone [cytosol] => Amiodarone [periplasm]

231. Amiodarone diffusion extracellular to periplasm
   Amiodarone [extracellular space] <=> Amiodarone [periplasm]

232. Amantadine M6 Glucuronide diffusion extracellular to periplasm
   Amantadine M6 Glucuronide [extracellular space] <=> Amantadine M6 Glucuronide [periplasm]

233. Glucuronate transport in via proton symport Amantadine M6 Glucuronide, periplasmatic
   Amantadine M6 Glucuronide [periplasm] + H+ [periplasm] => Amantadine M6 Glucuronide [cytosol] + H+ [cytosol]

234. beta-glucuronidase reaction product export Oxidation Product Of M3 M6, periplasmatic
   Oxidation Product Of M3 M6 [cytosol] => Oxidation Product Of M3 M6 [periplasm]

235. Oxidation Product Of M3 M6 diffusion extracellular to periplasm
   Oxidation Product Of M3 M6 [extracellular space] <=> Oxidation Product Of M3 M6 [periplasm]

236. 4-Aminobenzoylglycine Glucuronide diffusion extracellular to periplasm
   4-Aminobenzoylglycine Glucuronide [extracellular space] <=> 4-Aminobenzoylglycine Glucuronide [periplasm]

237. Glucuronate transport in via proton symport 4-Aminobenzoylglycine Glucuronide, periplasmatic
   4-Aminobenzoylglycine Glucuronide [periplasm] + H+ [periplasm] => 4-Aminobenzoylglycine Glucuronide [cytosol] + H+ [cytosol]

238. beta-glucuronidase reaction product export 4-Aminobenzoylglycine, periplasmatic
   4-Aminobenzoylglycine [cytosol] => 4-Aminobenzoylglycine [periplasm]

239. 4-Aminobenzoylglycine diffusion extracellular to periplasm
   4-Aminobenzoylglycine [extracellular space] <=> 4-Aminobenzoylglycine [periplasm]

240. 7-Amino Nitrozepam diffusion extracellular to periplasm
   7-Amino Nitrozepam [extracellular space] <=> 7-Amino Nitrozepam [periplasm]

241. L-arabinose diffusion extracellular to periplasm
   L-arabinose [extracellular space] <=> L-arabinose [periplasm]

242. L-arabinose transport via ABC system, periplasmatic, EC 3.6.3.17
   L-arabinose [periplasm] + ATP [cytosol] + H2O [cytosol] => ADP [cytosol] + L-arabinose [cytosol] + H+ [cytosol] + phosphate [cytosol]

243. L-arabinose transport via proton symport, periplasmatic
   L-arabinose [periplasm] + H+ [periplasm] <=> L-arabinose [cytosol] + H+ [cytosol]

244. Arbutin diffusion extracellular to periplasm
   Arbutin [extracellular space] <=> Arbutin [periplasm]

245. arbutin transport via PEP:Pyr PTS, periplasmatic
   Arbutin [periplasm] + Phosphoenolpyruvate [cytosol] => Arbutin 6-phosphate [cytosol] + Pyruvate [cytosol]

246. L-arginine diffusion extracellular to periplasm
   L-arginine [extracellular space] <=> L-arginine [periplasm]

247. Y+Lat2 Utilized Transport, periplasmatic
   L-arginine [periplasm] + Ornithine [cytosol] <=> L-arginine [cytosol] + Ornithine [periplasm]

248. ornithine transport via ABC system, periplasmatic, EC 3.6.3.21
   ATP [cytosol] + H2O [cytosol] + Ornithine [periplasm] => ADP [cytosol] + H+ [cytosol] + Ornithine [cytosol] + phosphate [cytosol]

249. putrescine/ornithine antiporter, periplasmatic
   Ornithine [cytosol] + Putrescine [periplasm] <=> Ornithine [periplasm] + Putrescine [cytosol]

250. Ornithine diffusion extracellular to periplasm
   Ornithine [extracellular space] <=> Ornithine [periplasm]

251. putrescine excretion (cytosol to extracellular), periplasmatic
   Putrescine [cytosol] => Putrescine [periplasm]

252. Putrescine-ABC transport, periplasmatic, EC 3.6.3.31
   ATP [cytosol] + H2O [cytosol] + Putrescine [periplasm] => ADP [cytosol] + H+ [cytosol] + phosphate [cytosol] + Putrescine [cytosol]

253. putrescine transport in via proton symport, periplasmatic
   H+ [periplasm] + Putrescine [periplasm] => H+ [cytosol] + Putrescine [cytosol]

254. Putrescine diffusion extracellular to periplasm
   Putrescine [extracellular space] <=> Putrescine [periplasm]

255. L-asparagine diffusion extracellular to periplasm
   L-asparagine [extracellular space] <=> L-asparagine [periplasm]

256. L-asparagine reversible transport via proton symport, periplasmatic
   L-asparagine [periplasm] + H+ [periplasm] <=> L-asparagine [cytosol] + H+ [cytosol]

257. arsenite diffusion extracellular to periplasm
   arsenite [extracellular space] <=> arsenite [periplasm]

258. arsenite transport via diffusion, periplasmatic
   arsenite [periplasm] <=> arsenite [cytosol]

259. arsenate diffusion extracellular to periplasm
   arsenate [extracellular space] <=> arsenate [periplasm]

260. Arsenate transport via permease, periplasmatic
   arsenate [periplasm] <=> arsenate [cytosol]

261. L-aspartate diffusion extracellular to periplasm
   L-aspartate [extracellular space] <=> L-aspartate [periplasm]

262. L-aspartate transport via ABC system, periplasmatic, EC 3.6.3.21
   L-aspartate [periplasm] + ATP [cytosol] + H2O [cytosol] => ADP [cytosol] + L-aspartate [cytosol] + H+ [cytosol] + phosphate [cytosol]

263. Aspartate transport via proton symport (2 H) irreversible, periplasmatic
   L-aspartate [periplasm] + 2 H+ [periplasm] => L-aspartate [cytosol] + 2 H+ [cytosol]

264. L-asparate transport via proton symport (3 H), periplasmatic
   L-aspartate [periplasm] + 3 H+ [periplasm] => L-aspartate [cytosol] + 3 H+ [cytosol]

265. beta-glucuronidase reaction product export atorvastatin-acid, periplasmatic
   atorvastatin-acid [cytosol] => atorvastatin-acid [periplasm]

266. atorvastatin-acid diffusion extracellular to periplasm
   atorvastatin-acid [extracellular space] <=> atorvastatin-acid [periplasm]

267. atorvastatin-acyl-glucuronide / G2 diffusion extracellular to periplasm
   atorvastatin-acyl-glucuronide / G2 [extracellular space] <=> atorvastatin-acyl-glucuronide / G2 [periplasm]

268. Glucuronate transport in via proton symport atorvastatin-acyl-glucuronide / G2, periplasmatic
   atorvastatin-acyl-glucuronide / G2 [periplasm] + H+ [periplasm] => atorvastatin-acyl-glucuronide / G2 [cytosol] + H+ [cytosol]

269. atorvastatin-ether-glucuronide -G1 diffusion extracellular to periplasm
   atorvastatin-ether-glucuronide -G1 [extracellular space] <=> atorvastatin-ether-glucuronide -G1 [periplasm]

270. Glucuronate transport in via proton symport atorvastatin-ether-glucuronide -G1, periplasmatic
   atorvastatin-ether-glucuronide -G1 [periplasm] + H+ [periplasm] => atorvastatin-ether-glucuronide -G1 [cytosol] + H+ [cytosol]

271. atorvastatin-lactone-ether-glucuronide / G3 diffusion extracellular to periplasm
   atorvastatin-lactone-ether-glucuronide / G3 [extracellular space] <=> atorvastatin-lactone-ether-glucuronide / G3 [periplasm]

272. Glucuronate transport in via proton symport atorvastatin-lactone-ether-glucuronide / G3, periplasmatic
   atorvastatin-lactone-ether-glucuronide / G3 [periplasm] + H+ [periplasm] => atorvastatin-lactone-ether-glucuronide / G3 [cytosol] + H+ [cytosol]

273. beta-glucuronidase reaction product export atorvastatin-lactone, periplasmatic
   atorvastatin-lactone [cytosol] => atorvastatin-lactone [periplasm]

274. atorvastatin-lactone diffusion extracellular to periplasm
   atorvastatin-lactone [extracellular space] <=> atorvastatin-lactone [periplasm]

275. Bis-(P-Hydroxy-Phenyl)-Pyridyl-2-Methane Glucuronide diffusion extracellular to periplasm
   Bis-(P-Hydroxy-Phenyl)-Pyridyl-2-Methane Glucuronide [extracellular space] <=> Bis-(P-Hydroxy-Phenyl)-Pyridyl-2-Methane Glucuronide [periplasm]

276. Glucuronate transport in via proton symport Bis-(P-Hydroxy-Phenyl)-Pyridyl-2-Methane Glucuronide, periplasmatic
   Bis-(P-Hydroxy-Phenyl)-Pyridyl-2-Methane Glucuronide [periplasm] + H+ [periplasm] => Bis-(P-Hydroxy-Phenyl)-Pyridyl-2-Methane Glucuronide [cytosol] + H+ [cytosol]

277. beta-glucuronidase reaction product export (Bis-(P-Hydroxyphenyl)-Pyridyl-2-Methane, periplasmatic
   (Bis-(P-Hydroxyphenyl)-Pyridyl-2-Methane [cytosol] => (Bis-(P-Hydroxyphenyl)-Pyridyl-2-Methane [periplasm]

278. (Bis-(P-Hydroxyphenyl)-Pyridyl-2-Methane diffusion extracellular to periplasm
   (Bis-(P-Hydroxyphenyl)-Pyridyl-2-Methane [extracellular space] <=> (Bis-(P-Hydroxyphenyl)-Pyridyl-2-Methane [periplasm]

279. beta-glucuronidase reaction product export BILR 355, periplasmatic
   BILR 355 [cytosol] => BILR 355 [periplasm]

280. BILR 355 diffusion extracellular to periplasm
   BILR 355 [extracellular space] <=> BILR 355 [periplasm]

281. BILR M10 diffusion extracellular to periplasm
   BILR M10 [extracellular space] <=> BILR M10 [periplasm]

282. Glucuronate transport in via proton symport BILR M10, periplasmatic
   BILR M10 [periplasm] + H+ [periplasm] => BILR M10 [cytosol] + H+ [cytosol]

283. BILR M12 diffusion extracellular to periplasm
   BILR M12 [extracellular space] <=> BILR M12 [periplasm]

284. Glucuronate transport in via proton symport BILR M12, periplasmatic
   BILR M12 [periplasm] + H+ [periplasm] => BILR M12 [cytosol] + H+ [cytosol]

285. beta-glucuronidase reaction product export BILR M14, periplasmatic
   BILR M14 [cytosol] => BILR M14 [periplasm]

286. BILR M14 diffusion extracellular to periplasm
   BILR M14 [extracellular space] <=> BILR M14 [periplasm]

287. BILR M15 diffusion extracellular to periplasm
   BILR M15 [extracellular space] <=> BILR M15 [periplasm]

288. Glucuronate transport in via proton symport BILR M15, periplasmatic
   BILR M15 [periplasm] + H+ [periplasm] => BILR M15 [cytosol] + H+ [cytosol]

289. BILR M16 diffusion extracellular to periplasm
   BILR M16 [extracellular space] <=> BILR M16 [periplasm]

290. Glucuronate transport in via proton symport BILR M16, periplasmatic
   BILR M16 [periplasm] + H+ [periplasm] => BILR M16 [cytosol] + H+ [cytosol]

291. beta-glucuronidase reaction product export BILR M7, periplasmatic
   BILR M7 [cytosol] => BILR M7 [periplasm]

292. BILR M7 diffusion extracellular to periplasm
   BILR M7 [extracellular space] <=> BILR M7 [periplasm]

293. Bosentan Glucuronide diffusion extracellular to periplasm
   Bosentan Glucuronide [extracellular space] <=> Bosentan Glucuronide [periplasm]

294. Glucuronate transport in via proton symport Bosentan Glucuronide, periplasmatic
   Bosentan Glucuronide [periplasm] + H+ [periplasm] => Bosentan Glucuronide [cytosol] + H+ [cytosol]

295. beta-glucuronidase reaction product export Bosentan, periplasmatic
   Bosentan [cytosol] => Bosentan [periplasm]

296. Bosentan diffusion extracellular to periplasm
   Bosentan [extracellular space] <=> Bosentan [periplasm]

297. Biotin diffusion extracellular to periplasm
   Biotin [extracellular space] <=> Biotin [periplasm]

298. Biotin uptake via permease (reversible), periplasmatic
   Biotin [periplasm] <=> Biotin [cytosol]

299. butanesulfonate diffusion extracellular to periplasm
   butanesulfonate [extracellular space] <=> butanesulfonate [periplasm]

300. butanesulfonate transport via ABC system, periplasmatic
   ATP [cytosol] + butanesulfonate [periplasm] + H2O [cytosol] => ADP [cytosol] + butanesulfonate [cytosol] + H+ [cytosol] + phosphate [cytosol]

301. butyrate diffusion extracellular to periplasm
   Butyrate [extracellular space] <=> Butyrate [periplasm]

302. Butyrate Transport via Proton Symport, Reversible, periplasmatic
   Butyrate [periplasm] + H+ [periplasm] <=> Butyrate [cytosol] + H+ [cytosol]

303. Benzamide transport via proton symport, periplasm
   Benzamide [periplasm] + H+ [periplasm] <=> Benzamide [cytosol] + H+ [cytosol]

304. Benzoic Acid Glucuronide diffusion extracellular to periplasm
   Benzoic Acid Glucuronide [extracellular space] <=> Benzoic Acid Glucuronide [periplasm]

305. Glucuronate transport in via proton symport Benzoic Acid Glucuronide, periplasmatic
   Benzoic Acid Glucuronide [periplasm] + H+ [periplasm] => Benzoic Acid Glucuronide [cytosol] + H+ [cytosol]

306. beta-glucuronidase reaction product export Benzoate, periplasmatic
   benzoate [cytosol] => benzoate [periplasm]

307. benzoate diffusion extracellular to periplasm
   benzoate [extracellular space] <=> benzoate [periplasm]

308. chenodeoxycholate diffusion extracellular to periplasm
   chenodeoxycholate [extracellular space] <=> chenodeoxycholate [periplasm]

309. Bile acid transport, chenodeoxycholate, periplasmatic
   chenodeoxycholate [periplasm] + H+ [periplasm] <=> chenodeoxycholate [cytosol] + H+ [cytosol]

310. calcium(2+) diffusion extracellular to periplasm, EC 3.6.3.8
   calcium(2+) [extracellular space] <=> calcium(2+) [periplasm]

311. Calcium transport via proton antiport, irreversible, periplasmatic
   calcium(2+) [periplasm] + H+ [cytosol] => calcium(2+) [cytosol] + H+ [periplasm]

312. S-carboxy ibuprofen glucuronide diffusion extracellular to periplasm
   S-carboxy ibuprofen glucuronide [extracellular space] <=> S-carboxy ibuprofen glucuronide [periplasm]

313. Glucuronate transport in via proton symport (in),S-carboxy ibuprofen glucuronide, periplasmatic
   S-carboxy ibuprofen glucuronide [periplasm] + H+ [periplasm] => S-carboxy ibuprofen glucuronide [cytosol] + H+ [cytosol]

314. beta-glucuronidase reaction product export,S-carboxy ibuprofen, periplasmatic
   S-carboxy ibuprofen [cytosol] => S-carboxy ibuprofen [periplasm]

315. S-carboxy ibuprofen diffusion extracellular to periplasm
   S-carboxy ibuprofen [extracellular space] <=> S-carboxy ibuprofen [periplasm]

316. Cob(I)alamin diffusion extracellular to periplasm
   Cob(I)alamin [extracellular space] <=> Cob(I)alamin [periplasm]

317. Cob(1)alamin transport via ABC system, periplasmatic, EC 3.6.3.33
   ATP [cytosol] + Cob(I)alamin [periplasm] + H2O [cytosol] => ADP [cytosol] + Cob(I)alamin [cytosol] + H+ [cytosol] + phosphate [cytosol]

318. Cobalamin secretion, periplasmatic
   Cob(I)alamin [cytosol] => Cob(I)alamin [periplasm]

319. Cob(II)alamin diffusion extracellular to periplasm
   Cob(II)alamin [extracellular space] <=> Cob(II)alamin [periplasm]

320. Cob(II)alamin transport via ABC system, periplasmatic
   ATP [cytosol] + Cob(II)alamin [periplasm] + H2O [cytosol] => ADP [cytosol] + Cob(II)alamin [cytosol] + H+ [cytosol] + phosphate [cytosol]

321. Carbamazepine Glucuronide diffusion extracellular to periplasm
   Carbamazepine Glucuronide [extracellular space] <=> Carbamazepine Glucuronide [periplasm]

322. Glucuronate transport in via proton symport Carbamazepine Glucuronide, periplasmatic
   Carbamazepine Glucuronide [periplasm] + H+ [periplasm] => Carbamazepine Glucuronide [cytosol] + H+ [cytosol]

323. beta-glucuronidase reaction product export Carbamazepine, periplasmatic
   Carbamazepine [cytosol] => Carbamazepine [periplasm]

324. Carbamazepine diffusion extracellular to periplasm
   Carbamazepine [extracellular space] <=> Carbamazepine [periplasm]

325. cadmium transport out via ABC system, periplasmatic
   ATP [cytosol] + Cadmium [cytosol] + H2O [cytosol] => ADP [cytosol] + Cadmium [periplasm] + H+ [cytosol] + phosphate [cytosol]

326. Cadmium diffusion extracellular to periplasm
   Cadmium [extracellular space] <=> Cadmium [periplasm]

327. CD6168 Glucuronide diffusion extracellular to periplasm
   CD6168 Glucuronide [extracellular space] <=> CD6168 Glucuronide [periplasm]

328. Glucuronate transport in via proton symport CD6168 Glucuronide, periplasmatic
   CD6168 Glucuronide [periplasm] + H+ [periplasm] => CD6168 Glucuronide [cytosol] + H+ [cytosol]

329. beta-glucuronidase reaction product export CD6168, periplasmatic
   CD6168 [cytosol] => CD6168 [periplasm]

330. CD6168 diffusion extracellular to periplasm
   CD6168 [extracellular space] <=> CD6168 [periplasm]

331. L-cysteinylglycine diffusion extracellular to periplasm
   L-cysteinylglycine [extracellular space] <=> L-cysteinylglycine [periplasm]

332. L-cysteinylglycine transport via ABC system, periplasmatic
   ATP [cytosol] + L-cysteinylglycine [periplasm] + H2O [cytosol] => ADP [cytosol] + L-cysteinylglycine [cytosol] + H+ [cytosol] + phosphate [cytosol]

333. Chloramphenicol 3-Glucuronide diffusion extracellular to periplasm
   Chloramphenicol 3-Glucuronide [extracellular space] <=> Chloramphenicol 3-Glucuronide [periplasm]

334. Glucuronate transport in via proton symport Chloramphenicol 3-Glucuronide, periplasmatic
   Chloramphenicol 3-Glucuronide [periplasm] + H+ [periplasm] => Chloramphenicol 3-Glucuronide [cytosol] + H+ [cytosol]

335. beta-glucuronidase reaction product export Chloramphenicol, periplasmatic
   Chloramphenicol [cytosol] => Chloramphenicol [periplasm]

336. Chloramphenicol diffusion extracellular to periplasm
   Chloramphenicol [extracellular space] <=> Chloramphenicol [periplasm]

337. Cholate diffusion extracellular to periplasm
   Cholate [extracellular space] <=> Cholate [periplasm]

338. Bile acid transport, cholate, periplasmatic
   Cholate [periplasm] + H+ [periplasm] <=> Cholate [cytosol] + H+ [cytosol]

339. Choline diffusion extracellular to periplasm
   Choline [extracellular space] <=> Choline [periplasm]

340. choline transport via proton symport, reversible, periplasmatic
   Choline [periplasm] + H+ [periplasm] <=> Choline [cytosol] + H+ [cytosol]

341. Citrate diffusion extracellular to periplasm
   Citrate [extracellular space] <=> Citrate [periplasm]

342. Citrate transport via succinate antiport, periplasmatic
   Citrate [periplasm] + Succinate [cytosol] <=> Citrate [cytosol] + Succinate [periplasm]

343. succinate transport via proton symport (2 H), periplasmatic
   2 H+ [periplasm] + Succinate [periplasm] => 2 H+ [cytosol] + Succinate [cytosol]

344. Succinate transport via diffusion, periplasmatic
   Succinate [cytosol] <=> Succinate [periplasm]

345. Succintate transport via proton symport (3 H), periplasmatic
   3 H+ [periplasm] + Succinate [periplasm] => 3 H+ [cytosol] + Succinate [cytosol]

346. Succinate diffusion extracellular to periplasm
   Succinate [extracellular space] <=> Succinate [periplasm]

347. iron (III) dicitrate transport via ABC system, periplasmatic
   ATP [cytosol] + 2 Citrate [periplasm] + Fe3+ [periplasm] + H2O [cytosol] => ADP [cytosol] + 2 Citrate [cytosol] + Fe3+ [cytosol] + H+ [cytosol] + phosphate [cytosol]

348. Carboxycelecoxib Glucuronide diffusion extracellular to periplasm
   Carboxycelecoxib Glucuronide [extracellular space] <=> Carboxycelecoxib Glucuronide [periplasm]

349. Glucuronate transport in via proton symport Carboxycelecoxib Glucuronide, periplasmatic
   Carboxycelecoxib Glucuronide [periplasm] + H+ [periplasm] => Carboxycelecoxib Glucuronide [cytosol] + H+ [cytosol]

350. beta-glucuronidase reaction product export Carboxycelecoxib, periplasmatic
   Carboxycelecoxib [cytosol] => Carboxycelecoxib [periplasm]

351. Carboxycelecoxib diffusion extracellular to periplasm
   Carboxycelecoxib [extracellular space] <=> Carboxycelecoxib [periplasm]

352. Celecoxib Glucuronide diffusion extracellular to periplasm
   Celecoxib Glucuronide [extracellular space] <=> Celecoxib Glucuronide [periplasm]

353. Glucuronate transport in via proton symport Celecoxib Glucuronide, periplasmatic
   Celecoxib Glucuronide [periplasm] + H+ [periplasm] => Celecoxib Glucuronide [cytosol] + H+ [cytosol]

354. beta-glucuronidase reaction product export Celecoxib, periplasmatic
   Celecoxib [cytosol] => Celecoxib [periplasm]

355. Celecoxib diffusion extracellular to periplasm
   Celecoxib [extracellular space] <=> Celecoxib [periplasm]

356. beta-glucuronidase reaction product export Clopidogrel Carboxylic Acid, periplasmatic
   Clopidogrel Carboxylic Acid [cytosol] => Clopidogrel Carboxylic Acid [periplasm]

357. Clopidogrel Carboxylic Acid diffusion extracellular to periplasm
   Clopidogrel Carboxylic Acid [extracellular space] <=> Clopidogrel Carboxylic Acid [periplasm]

358. Clopidogrel Acyl-Beta-D-Glucuronide diffusion extracellular to periplasm
   Clopidogrel Acyl-Beta-D-Glucuronide [extracellular space] <=> Clopidogrel Acyl-Beta-D-Glucuronide [periplasm]

359. Glucuronate transport in via proton symport Clopidogrel Acyl-Beta-D-Glucuronide, periplasmatic
   Clopidogrel Acyl-Beta-D-Glucuronide [periplasm] + H+ [periplasm] => Clopidogrel Acyl-Beta-D-Glucuronide [cytosol] + H+ [cytosol]

360. Chloride diffusion extracellular to periplasm
   Chloride [extracellular space] <=> Chloride [periplasm]

361. Major Facilitator(MFS) TCDB:2.A.1.14.6, periplasmatic
   Chloride [periplasm] <=> Chloride [cytosol]

362. carbon dioxide diffusion extracellular to periplasm
   CO2 [extracellular space] <=> CO2 [periplasm]

363. CO2 Transporter via Diffusion, periplasmatic
   CO2 [periplasm] <=> CO2 [cytosol]

364. Co2+ diffusion extracellular to periplasm
   Co2+ [extracellular space] <=> Co2+ [periplasm]

365. cobalt transport in/out via permease (no H+), periplasmatic
   Co2+ [cytosol] <=> Co2+ [periplasm]

366. L-Carnitine diffusion extracellular to periplasm
   L-Carnitine [extracellular space] <=> L-Carnitine [periplasm]

367. Carnitine/butyrobetaine antiporter, periplasmatic
   L-Carnitine [periplasm] + gamma-butyrobetaine [cytosol] <=> L-Carnitine [cytosol] + gamma-butyrobetaine [periplasm]

368. gamma-butyrobetaine diffusion extracellular to periplasm
   gamma-butyrobetaine [extracellular space] <=> gamma-butyrobetaine [periplasm]

369. beta-glucuronidase reaction product export cerivastatin-M1, periplasmatic
   cerivastatin-M1 [cytosol] => cerivastatin-M1 [periplasm]

370. cerivastatin-M1 diffusion extracellular to periplasm
   cerivastatin-M1 [extracellular space] <=> cerivastatin-M1 [periplasm]

371. beta-glucuronidase reaction product export cerivastatin-M23, periplasmatic
   cerivastatin-M23 [cytosol] => cerivastatin-M23 [periplasm]

372. cerivastatin-M23 diffusion extracellular to periplasm
   cerivastatin-M23 [extracellular space] <=> cerivastatin-M23 [periplasm]

373. cytosine diffusion extracellular to periplasm
   cytosine [extracellular space] <=> cytosine [periplasm]

374. cytosine transport in via proton symport, periplasmatic
   cytosine [periplasm] + H+ [periplasm] => cytosine [cytosol] + H+ [cytosol]

375. crotonobetaine diffusion extracellular to periplasm
   crotonobetaine [extracellular space] <=> crotonobetaine [periplasm]

376. Crotonobetaine transport, periplasmatic
   crotonobetaine [cytosol] => crotonobetaine [periplasm]

377. Cu2+ diffusion extracellular to periplasm
   Cu2+ [extracellular space] <=> Cu2+ [periplasm]

378. Copper transport via ABC system, periplasmatic
   ATP [cytosol] + Cu2+ [periplasm] + H2O [cytosol] => ADP [cytosol] + Cu2+ [cytosol] + H+ [cytosol] + phosphate [cytosol]

379. Copper export via ATPase, periplasmatic
   ATP [cytosol] + Cu2+ [cytosol] + H2O [cytosol] => ADP [cytosol] + Cu2+ [periplasm] + H+ [cytosol] + phosphate [cytosol]

380. cerivastatin-M1-glucuronide diffusion extracellular to periplasm
   cerivastatin-M1-glucuronide [extracellular space] <=> cerivastatin-M1-glucuronide [periplasm]

381. Glucuronate transport in via proton symport cerivastatin-M1-glucuronide, periplasmatic
   cerivastatin-M1-glucuronide [periplasm] + H+ [periplasm] => cerivastatin-M1-glucuronide [cytosol] + H+ [cytosol]

382. cerivastatin-M23-glucuronide diffusion extracellular to periplasm
   cerivastatin-M23-glucuronide [extracellular space] <=> cerivastatin-M23-glucuronide [periplasm]

383. Glucuronate transport in via proton symport cerivastatin-M23-glucuronide, periplasmatic
   cerivastatin-M23-glucuronide [periplasm] + H+ [periplasm] => cerivastatin-M23-glucuronide [cytosol] + H+ [cytosol]

384. Cyanate diffusion extracellular to periplasm
   Cyanate [extracellular space] <=> Cyanate [periplasm]

385. Cyanate transport via proton symport, periplasmatic
   Cyanate [periplasm] + H+ [periplasm] => Cyanate [cytosol] + H+ [cytosol]

386. Cytidine diffusion extracellular to periplasm
   Cytidine [extracellular space] <=> Cytidine [periplasm]

387. Cytidine Transport in via Proton Symport, Reversible, periplasmatic
   Cytidine [periplasm] + H+ [periplasm] <=> Cytidine [cytosol] + H+ [cytosol]

388. Clonazepam diffusion extracellular to periplasm
   Clonazepam [extracellular space] <=> Clonazepam [periplasm]

389. Deaminated Amiodarone Glucuronide (M14) diffusion extracellular to periplasm
   Deaminated Amiodarone Glucuronide (M14) [extracellular space] <=> Deaminated Amiodarone Glucuronide (M14) [periplasm]

390. Glucuronate transport in via proton symport Deaminated Amiodarone Glucuronide (M14), periplasmatic
   Deaminated Amiodarone Glucuronide (M14) [periplasm] + H+ [periplasm] => Deaminated Amiodarone Glucuronide (M14) [cytosol] + H+ [cytosol]

391. beta-glucuronidase reaction product export Deaminated Amiodarone (M5), periplasmatic
   Deaminated Amiodarone (M5) [cytosol] => Deaminated Amiodarone (M5) [periplasm]

392. Deaminated Amiodarone (M5) diffusion extracellular to periplasm
   Deaminated Amiodarone (M5) [extracellular space] <=> Deaminated Amiodarone (M5) [periplasm]

393. 2-deoxyadenosine diffusion extracellular to periplasm
   2-deoxyadenosine [extracellular space] <=> 2-deoxyadenosine [periplasm]

394. deoxyadenosine transport in via proton symport reversible, periplasmatic
   2-deoxyadenosine [periplasm] + H+ [periplasm] <=> 2-deoxyadenosine [cytosol] + H+ [cytosol]

395. Diclofenac Acyl Glucuronide diffusion extracellular to periplasm
   Diclofenac Acyl Glucuronide [extracellular space] <=> Diclofenac Acyl Glucuronide [periplasm]

396. Glucuronate transport in via proton symport Diclofenac Acyl Glucuronide, periplasmatic
   Diclofenac Acyl Glucuronide [periplasm] + H+ [periplasm] => Diclofenac Acyl Glucuronide [cytosol] + H+ [cytosol]

397. beta-glucuronidase reaction product export Diclofenac, periplasmatic
   Diclofenac [cytosol] => Diclofenac [periplasm]

398. Diclofenac diffusion extracellular to periplasm
   Diclofenac [extracellular space] <=> Diclofenac [periplasm]

399. deoxycholic acid diffusion extracellular to periplasm
   deoxycholic acid [extracellular space] <=> deoxycholic acid [periplasm]

400. Deoxycytidine diffusion extracellular to periplasm
   Deoxycytidine [extracellular space] <=> Deoxycytidine [periplasm]

401. deoxycytidine transport in via proton symport reversible, periplasmatic
   Deoxycytidine [periplasm] + H+ [periplasm] <=> Deoxycytidine [cytosol] + H+ [cytosol]

402. Di-N-Desethylamiodarone Glucuronide Conjugate (DDEA_Glc)  diffusion extracellular to periplasm
   Di-N-Desethylamiodarone Glucuronide Conjugate (DDEA_Glc) [extracellular space] <=> Di-N-Desethylamiodarone Glucuronide Conjugate (DDEA_Glc) [periplasm]

403. Glucuronate transport in via proton symport Di-N-Desethylamiodarone Glucuronide Conjugate (DDEA_Glc), periplasmatic
   Di-N-Desethylamiodarone Glucuronide Conjugate (DDEA_Glc) [periplasm] + H+ [periplasm] => Di-N-Desethylamiodarone Glucuronide Conjugate (DDEA_Glc) [cytosol] + H+ [cytosol]

404. beta-glucuronidase reaction product export Di-N-Desethylamiodarone (DDEA), periplasmatic
   Di-N-Desethylamiodarone (DDEA) [cytosol] => Di-N-Desethylamiodarone (DDEA) [periplasm]

405. Di-N-Desethylamiodarone (DDEA)  diffusion extracellular to periplasm
   Di-N-Desethylamiodarone (DDEA) [extracellular space] <=> Di-N-Desethylamiodarone (DDEA) [periplasm]

406. Desmethylastemozole Glucuronide diffusion extracellular to periplasm
   Desmethylastemozole Glucuronide [extracellular space] <=> Desmethylastemozole Glucuronide [periplasm]

407. Glucuronate transport in via proton symport Desmethylastemozole Glucuronide, periplasmatic
   Desmethylastemozole Glucuronide [periplasm] + H+ [periplasm] => Desmethylastemozole Glucuronide [cytosol] + H+ [cytosol]

408. beta-glucuronidase reaction product export Desmethylastemizole, periplasmatic
   Desmethylastemizole [cytosol] => Desmethylastemizole [periplasm]

409. Desmethylastemizole diffusion extracellular to periplasm
   Desmethylastemizole [extracellular space] <=> Desmethylastemizole [periplasm]

410. Gemcitabine diffusion extracellular to periplasm
   Gemcitabine [extracellular space] <=> Gemcitabine [periplasm]

411. Cytidine Deaminase (Gemcitabine), periplasmatic
   Gemcitabine + H2O + H+ => 2,2-Difluorodeoxyuridine + Ammonium  (periplasm)

412. 2,2-Difluorodeoxyuridine diffusion extracellular to periplasm
   2,2-Difluorodeoxyuridine [extracellular space] <=> 2,2-Difluorodeoxyuridine [periplasm]

413. glycochenodeoxycholate diffusion extracellular to periplasm
   glycochenodeoxycholate [extracellular space] <=> glycochenodeoxycholate [periplasm]

414. Deoxyguanosine diffusion extracellular to periplasm
   Deoxyguanosine [extracellular space] <=> Deoxyguanosine [periplasm]

415. deoxyguanosine transport in via proton symport, periplasmatic
   Deoxyguanosine [periplasm] + H+ [periplasm] => Deoxyguanosine [cytosol] + H+ [cytosol]

416. 2,3-dihydroxicinnamic acid diffusion extracellular to periplasm
   2,3-dihydroxicinnamic acid [extracellular space] <=> 2,3-dihydroxicinnamic acid [periplasm]

417. 2,3-dihydroxicinnamic acid transport in via proton symport reversible, periplasmatic
   2,3-dihydroxicinnamic acid [periplasm] + H+ [periplasm] <=> 2,3-dihydroxicinnamic acid [cytosol] + H+ [cytosol]

418. 3-(2,3-Dihydroxyphenyl)propanoate diffusion extracellular to periplasm
   3-(2,3-Dihydroxyphenyl)propanoate [extracellular space] <=> 3-(2,3-Dihydroxyphenyl)propanoate [periplasm]

419. 3-(2,3-Dihydroxyphenyl)propanoate transport in via proton symport reversible, periplasmatic
   3-(2,3-Dihydroxyphenyl)propanoate [periplasm] + H+ [periplasm] <=> 3-(2,3-Dihydroxyphenyl)propanoate [cytosol] + H+ [cytosol]

420. Digoxin 16-Glucuronide diffusion extracellular to periplasm
   Digoxin 16-Glucuronide [extracellular space] <=> Digoxin 16-Glucuronide [periplasm]

421. Glucuronate transport in via proton symport Digoxin 16-Glucuronide, periplasmatic
   Digoxin 16-Glucuronide [periplasm] + H+ [periplasm] => Digoxin 16-Glucuronide [cytosol] + H+ [cytosol]

422. beta-glucuronidase reaction product export Digoxin, periplasmatic
   Digoxin [cytosol] => Digoxin [periplasm]

423. Digoxin diffusion extracellular to periplasm
   Digoxin [extracellular space] <=> Digoxin [periplasm]

424. Deoxyinosine diffusion extracellular to periplasm
   Deoxyinosine [extracellular space] <=> Deoxyinosine [periplasm]

425. deoxyinosine transport in via proton symport, periplasmatic
   Deoxyinosine [periplasm] + H+ [periplasm] => Deoxyinosine [cytosol] + H+ [cytosol]

426. Deleobuvir Glucuronide diffusion extracellular to periplasm
   Deleobuvir Glucuronide [extracellular space] <=> Deleobuvir Glucuronide [periplasm]

427. Glucuronate transport in via proton symport Deleobuvir Glucuronide, periplasmatic
   Deleobuvir Glucuronide [periplasm] + H+ [periplasm] => Deleobuvir Glucuronide [cytosol] + H+ [cytosol]

428. beta-glucuronidase reaction product export Deleobuvir, periplasmatic
   Deleobuvir [cytosol] => Deleobuvir [periplasm]

429. Deleobuvir diffusion extracellular to periplasm
   Deleobuvir [extracellular space] <=> Deleobuvir [periplasm]

430. Dimethylamine diffusion extracellular to periplasm
   Dimethylamine [extracellular space] <=> Dimethylamine [periplasm]

431. Dimethylamine transport via proton symport, reversible, periplasmatic
   Dimethylamine [periplasm] + H+ [periplasm] <=> Dimethylamine [cytosol] + H+ [cytosol]

432. Dimethyl sulfoxide diffusion extracellular to periplasm
   Dimethyl sulfoxide [extracellular space] <=> Dimethyl sulfoxide [periplasm]

433. Dimethyl sulfide diffusion extracellular to periplasm
   Dimethyl sulfide [extracellular space] <=> Dimethyl sulfide [periplasm]

434. beta-glucuronidase reaction product export 5-O-Desmethyl Donepezil, periplasmatic
   5-O-Desmethyl Donepezil [cytosol] => 5-O-Desmethyl Donepezil [periplasm]

435. 5-O-Desmethyl Donepezil diffusion extracellular to periplasm
   5-O-Desmethyl Donepezil [extracellular space] <=> 5-O-Desmethyl Donepezil [periplasm]

436. beta-glucuronidase reaction product export 6-O-Desmethyldonepezil, periplasmatic
   6-O-Desmethyldonepezil [cytosol] => 6-O-Desmethyldonepezil [periplasm]

437. 6-O-Desmethyldonepezil diffusion extracellular to periplasm
   6-O-Desmethyldonepezil [extracellular space] <=> 6-O-Desmethyldonepezil [periplasm]

438. Donepezil Metabolite M11 diffusion extracellular to periplasm
   Donepezil Metabolite M11 [extracellular space] <=> Donepezil Metabolite M11 [periplasm]

439. Glucuronate transport in via proton symport Donepezil Metabolite M11, periplasmatic
   Donepezil Metabolite M11 [periplasm] + H+ [periplasm] => Donepezil Metabolite M11 [cytosol] + H+ [cytosol]

440. Donepezil Metabolite M12 diffusion extracellular to periplasm
   Donepezil Metabolite M12 [extracellular space] <=> Donepezil Metabolite M12 [periplasm]

441. Glucuronate transport in via proton symport Donepezil Metabolite M12, periplasmatic
   Donepezil Metabolite M12 [periplasm] + H+ [periplasm] => Donepezil Metabolite M12 [cytosol] + H+ [cytosol]

442. Donepezil Metabolite M13 diffusion extracellular to periplasm
   Donepezil Metabolite M13 [extracellular space] <=> Donepezil Metabolite M13 [periplasm]

443. Glucuronate transport in via proton symport Donepezil Metabolite M13, periplasmatic
   Donepezil Metabolite M13 [periplasm] + H+ [periplasm] => Donepezil Metabolite M13 [cytosol] + H+ [cytosol]

444. Donepezil Metabolite M14 diffusion extracellular to periplasm
   Donepezil Metabolite M14 [extracellular space] <=> Donepezil Metabolite M14 [periplasm]

445. Glucuronate transport in via proton symport Donepezil Metabolite M14, periplasmatic
   Donepezil Metabolite M14 [periplasm] + H+ [periplasm] => Donepezil Metabolite M14 [cytosol] + H+ [cytosol]

446. beta-glucuronidase reaction product export Donepezil Metabolite M9, periplasmatic
   Donepezil Metabolite M9 [cytosol] => Donepezil Metabolite M9 [periplasm]

447. Donepezil Metabolite M9 diffusion extracellular to periplasm
   Donepezil Metabolite M9 [extracellular space] <=> Donepezil Metabolite M9 [periplasm]

448. Etravarine Dihydroxylated Glucuronide diffusion extracellular to periplasm
   Etravarine Dihydroxylated Glucuronide [extracellular space] <=> Etravarine Dihydroxylated Glucuronide [periplasm]

449. Glucuronate transport in via proton symport Etravarine Dihydroxylated Glucuronide, periplasmatic
   Etravarine Dihydroxylated Glucuronide [periplasm] + H+ [periplasm] => Etravarine Dihydroxylated Glucuronide [cytosol] + H+ [cytosol]

450. beta-glucuronidase reaction product export Etravarine Dihydroxylated (M4  M5  M6), periplasmatic
   Etravarine Dihydroxylated (M4, M5, M6) [cytosol] => Etravarine Dihydroxylated (M4, M5, M6) [periplasm]

451. Etravarine Dihydroxylated (M4, M5, M6) diffusion extracellular to periplasm
   Etravarine Dihydroxylated (M4, M5, M6) [extracellular space] <=> Etravarine Dihydroxylated (M4, M5, M6) [periplasm]

452. Dihydroxyvoriconazole Glucuronide diffusion extracellular to periplasm
   Dihydroxyvoriconazole Glucuronide [extracellular space] <=> Dihydroxyvoriconazole Glucuronide [periplasm]